Phenylalanine metabolism in Veillonella parvula
Subsystem of 29466.62 (emmamglass/PATHGENN), a genome-scale metabolic model of Veillonella parvula. It holds 7 reactions and 15 genes.
The model file names no subsystems; reactions are grouped by the subsystem or pathway that their identifiers have in BiGG, VMH, KEGG or MetaCyc, so a group may be only a fragment of its pathway.
Identifiers like lagg:B0E33_10030 are KEGG genes, often of other species, which seem to stand in for this genome's matching genes.

reaction | equation | compartment | EC | gene rule | PMID
rxn32389_c: 2-phenylacetamide amidohydrolase | 2-Phenylacetamide + H2O + H+ <=> PACT + NH3 | cytosol | 3.5.1.4 | lagg:B0E33_10030 or vei:Veis_0353 | -
rxn30045_c: Phenylacetate-Coa Ligase | ATP + CoA + PACT => Phenylacetyl-CoA + PPi + AMP + 2 H+ | cytosol | 6.2.1.30 | dwd:DSCW_47150 | -
rxn16681_c: R09840 | H2O + Phenylacetyl-CoA => 2-phenylacetate + CoA + H+ | cytosol | 3.1.2.- | hau:Haur_0009 | -
rxn01037_c: N-Benzoylglycine amidohydrolase | Hippurate + H2O <=> Glycine + Benzoate | cytosol | 3.5.1.32 | ppw:PputW619_2549 or ebt:EBL_c29610 or ngl:RG1141_CH37520 or ngg:RG540_CH38170 or rta:Rta_34460 | -
rxn33688_c: Caffeoyl-CoA O-methyltransferase | Caffeoyl-CoA + S-Adenosyl-L-methionine <=> Feruloyl-CoA + S-Adenosyl-homocysteine + H+ | cytosol | 2.1.1.104 | bce:BC4378 | -
rxn38254_c: Phenylalanine Transaminase | Phenylpyruvate + L-Glutamate <=> L-Phenylalanine + 2-Oxoglutarate | cytosol | 2.6.1.1, 2.6.1.5, 2.6.1.57 | mdv:C5Q96_00430 or vpr:Vpar_1105 or vpr:Vpar_0132 or vpr:Vpar_0075 | -
rxn01156_c: D-Phenylalanine:2-oxoglutarate aminotransferase | D-Phenylalanine + 2-Oxoglutarate <=> Phenylpyruvate + D-Glutamate | cytosol | 2.6.1.21 | vpr:Vpar_0421 | -

Genes: mdv:C5Q96_00430, vpr:Vpar_1105, vpr:Vpar_0132, vpr:Vpar_0075, lagg:B0E33_10030, vei:Veis_0353, ppw:PputW619_2549, ebt:EBL_c29610, ngl:RG1141_CH37520, ngg:RG540_CH38170, rta:Rta_34460, bce:BC4378, dwd:DSCW_47150, hau:Haur_0009, vpr:Vpar_0421